SRR9220241.asm1 (Gibbons-Lab/2021_microbiome_course_data): Methionine Metabolism
Organism: an organism or community that the file does not name
27 reactions and 15 genes.
The model file names no subsystems; reactions are grouped by the subsystem or pathway that their identifiers have in BiGG, VMH, KEGG or MetaCyc, so a group may be only a fragment of its pathway.

- 1,2-Dihydroxy-5-(methylthio)pent-1-en-3-one + O2 => 4-Methylthio-2-oxobutanoate + Formate + H+ in the cytosol. Acireductone dioxygenase (EC 1.13.11.54), no gene assigned.
- 4-Methylthio-2-oxobutanoate + L-Glutamate <=> 2-Oxoglutarate + H+ + L-Methionine in the cytosol. Methionine transaminase (EC 2.6.1.5, 2.6.1.57), encoded by k141_11_13.
- ATP + H2O + L-Methionine => S-Adenosyl-L-methionine + Phosphate + Diphosphate in the cytosol. Methionine adenosyltransferase (EC 2.5.1.6), encoded by k141_0_86.
- S-Adenosyl-L-methionine + Cytosine <=> 5-Methylcytosine + S-Adenosyl-L-homocysteine + H+ in the cytosol. Cytosine 5 methyltransferase (EC 2.1.1.37), no gene assigned.
- S-Adenosyl-L-homocysteine + H2O => Adenine + S-Ribosyl-L-homocysteine in the cytosol. S-adenosylhomocysteine nucleosidase (EC 3.2.2.9), encoded by k141_18_293.
- S-Ribosyl-L-homocysteine => 4,5-dihydroxy-2,3-pentanedione + L-Homocysteine in the cytosol. S-ribosylhomocysteine cleavage enzyme (EC 4.4.1.21), encoded by k141_0_20.
- L-Homocysteine + L-Serine => L-Cystathionine + H2O in the cytosol. Cystathionine beta synthase (EC 4.2.1.22), encoded by k141_0_16.
- L-Cystathionine + H2O => 2-Oxobutanoate + L-Cysteine + Ammonium in the cytosol. Cystathionine g lyase (EC 4.4.1.1), encoded by k141_0_17 or k141_18_465.
- O Acetyl L homoserine + L-Cysteine <=> Acetate + L-Cystathionine + H+ in the cytosol. Metb1 (rev) (EC 2.5.1.48), encoded by k141_0_17 or k141_0_40.
- Acetate + H+ + L-Homocysteine + Sulfite + Oxidized thioredoxin => O Acetyl L homoserine + Reduced thioredoxin + Thiosulfate in the cytosol. HCYSS2, encoded by k141_0_155.
- O Acetyl L homoserine + Methanethiol => Acetate + H+ + L-Methionine in the cytosol. O acetylhomoserine  thiol  lyase (EC 2.5.1.49), encoded by k141_0_155 or (k141_0_16 and k141_18_465).
- H2O + L-Methionine => 2-Oxobutanoate + Methanethiol + Ammonium in the cytosol. Methionine g lyase (EC 4.4.1.11), encoded by k141_0_155 or k141_0_17.
- L-Homocysteine + 5 Methyltetrahydropteroyltri L glutamate C25H36N8O12 <=> Tetrahydropteroyltri L glutamate C24H34N8O12 + L-Methionine in the cytosol. MS_1, encoded by k141_0_479.
- O Acetyl L homoserine + Hydrogen sulfide => Acetate + H+ + L-Homocysteine in the cytosol. O acetylhomoserine  thiol  lyase (EC 2.5.1.49), encoded by k141_0_155 or k141_0_17 or k141_18_465.
- S-Adenosyl-L-methionine + L-Homocysteine => S-Adenosyl-L-homocysteine + H+ + L-Methionine in the cytosol. Homocysteine S-methyltransferase (EC 2.1.1.10), encoded by k141_9_137.
- L-Homocysteine + S-Methyl-L-methionine => H+ + 2 L-Methionine in the cytosol. Homocysteine Methyltransferase (EC 2.1.1.10), no gene assigned.
- 5-Methyltetrahydrofolate + L-Homocysteine => H+ + L-Methionine + 5,6,7,8-Tetrahydrofolate in the cytosol. Methionine synthase (EC 2.1.1.13), encoded by k141_0_328.
- L-Homocysteine + 5 Methyltetrahydropteroyltri L glutamate C25H36N8O12 => Tetrahydropteroyltri L glutamate C24H34N8O12 + L-Methionine in the cytosol. 5 methyltetrahydropteroyltriglutamate homocysteine S methyltransferase (EC 2.1.1.14), encoded by k141_0_328.
- Hydrogen sulfide + O-Succinyl-L-homoserine <=> L-Homocysteine + Succinate + H+ in the cytosol. O succinylhomoserine lyase  H2S (EC 2.5.1.-, 2.5.1.48), encoded by k141_0_17 or k141_18_465.
- Hydrogen sulfide + O-Succinyl-L-homoserine <=> H+ + L-Homocysteine + Succinate in the cytosol. O-succinylhomoserine lyase (H2S) (EC 2.5.1.-, 2.5.1.48), encoded by k141_0_155 or k141_0_17.
- L-Methionine Sulfoxide + Reduced thioredoxin => H2O + L-Methionine + Oxidized thioredoxin in the cytosol. L-methionine-S-oxide reductase (EC 1.8.4.13, 1.8.4.14), no gene assigned.
- L-methionine-R-sulfoxide + Reduced thioredoxin => H2O + L-Methionine + Oxidized thioredoxin in the cytosol. L-methionine-R-sulfoxide reductase (EC 1.8.4.14), no gene assigned.
- L-Cystathionine + H2O => L-Homocysteine + Ammonium + Pyruvate in the cytosol. Cystathionine b-lyase (EC 4.4.1.8), encoded by k141_0_17 or k141_0_189 or k141_0_40 or k141_9_215.
- L-Cysteine + O-Succinyl-L-homoserine => L-Cystathionine + H+ + Succinate in the cytosol. O-succinylhomoserine lyase (L-cysteine) (EC 2.5.1.48), encoded by k141_0_155 or k141_0_17 or k141_0_40 or k141_18_465.
- Acetyl-CoA + L-Homoserine => O Acetyl L homoserine + Coenzyme A in the cytosol. Homoserine O trans acetylase (EC 2.3.1.31), encoded by k141_0_155 or k141_16_73.
- L-Homoserine + Succinyl-CoA => Coenzyme A + O-Succinyl-L-homoserine in the cytosol. Homoserine O-succinyltransferase (EC 2.3.1.46), encoded by k141_16_73.
- H2O + O-Succinyl-L-homoserine => 2-Oxobutanoate + H+ + Ammonium + Succinate in the cytosol. O succinylhomoserine lyase  elimination   reversible (EC 2.5.1.48, 4.2.99.9), encoded by k141_0_17 or k141_18_465.